AGORA2 Escherichia coli KTE199: Pentose phosphate pathway
Organism: Escherichia coli KTE199
30 reactions and 46 genes.

1. 5-dehydro-D-gluconate reductase, EC 1.1.1.69
   5-Dehydro-D-gluconate + H+ + NADPH <=> D-gluconate + NADP+  (cytosol)
   Genes: A159_RS04560 or (WP_000345753.1 or WP_000998698.1)

2. Gluconate dehydratase, EC 4.2.1.39
   D-gluconate => 2-Dehydro-3-deoxy-D-gluconate + H2O  (cytosol)
   Genes: WP_001273738.1

3. gluconokinase, EC 2.7.1.12
   ATP + D-gluconate => 6-Phospho-D-gluconate + ADP + H+  (cytosol)
   Genes: (WP_000108330.1 or A159_RS09260 or A159_RS04550) or (A159_RS04550 or A159_RS09260 or WP_000108330.1)

4. 6-phosphogluconate dehydratase, EC 4.2.1.12
   6-Phospho-D-gluconate => 2-Dehydro-3-deoxy-D-gluconate 6-phosphate + H2O  (cytosol)
   Genes: 1181745.3.734_2.peg

5. 2-dehydro-3-deoxy-phosphogluconate aldolase, EC 4.1.2.14
   2-Dehydro-3-deoxy-D-gluconate 6-phosphate => Glyceraldehyde 3-phosphate + Pyruvate  (cytosol)

6. 2-Deoxy-D-ribose-5-phosphate acetaldehyde-lyase, EC 4.1.2.4
   2-deoxy-D-ribose 5-phosphate(2-) <=> Acetaldehyde + Glyceraldehyde 3-phosphate  (cytosol)
   Genes: A159_RS03810

7. Transaldolase, EC 2.2.1.2
   Glyceraldehyde 3-phosphate + Sedoheptulose 7-phosphate <=> D-Erythrose 4-phosphate + D-Fructose 6-phosphate  (cytosol)
   Genes: 1181745.3.1117_41.peg or 1181745.3.2146_41.peg or 1181745.3.3969_41.peg or 1181745.3.4516_41.peg

8. Sedoheptulose 1,7-bisphosphate D-glyceraldehyde-3-phosphate-lyase, EC 4.1.2.13
   Sedoheptulose 1,7-bisphosphate <=> Dihydroxyacetone phosphate + D-Erythrose 4-phosphate  (cytosol)
   Genes: A159_RS12150 or A159_RS16405 or WP_000440775.1

9. Transketolase, EC 2.2.1.1
   D-Erythrose 4-phosphate + D-xylulose 5-phosphate(2-) <=> D-Fructose 6-phosphate + Glyceraldehyde 3-phosphate  (cytosol)
   Genes: 1181745.3.2147_42.peg or 1181745.3.2700_42.peg

10. D-xylulose-5-phosphate:thiamin diphosphate glycolaldehydetransferase
   H+ + Thiamine diphosphate + D-xylulose 5-phosphate(2-) <=> alpha,beta-Dihydroxyethyl-ThDP + Glyceraldehyde 3-phosphate  (cytosol)
   Genes: WP_000006815.1

11. Transketolase, EC 2.2.1.1
   alpha-D-Ribose 5-phosphate + D-xylulose 5-phosphate(2-) <=> Glyceraldehyde 3-phosphate + Sedoheptulose 7-phosphate  (cytosol)
   Genes: 1181745.3.2147_42.peg or 1181745.3.2700_42.peg

12. ATPSedoheptulose 7-phosphate 1-phosphotransferase, EC 2.7.1.11
   ATP + Sedoheptulose 7-phosphate => ADP + H+ + Sedoheptulose 1,7-bisphosphate  (cytosol)
   Genes: A159_RS06370

13. Phosphogluconate Dehydrogenase, EC 1.1.1.351, 1.1.1.44
   6-Phospho-D-gluconate + NADP+ => CO2 + NADPH + D-ribulose 5-phosphate(2-)  (cytosol)
   Genes: 1181745.3.1726_18.peg

14. Ribulose 5-Phosphate 3-Epimerase, EC 5.1.3.1
   D-ribulose 5-phosphate(2-) <=> D-xylulose 5-phosphate(2-)  (cytosol)
   Genes: WP_000816280.1 or A159_RS09540

15. Ribose-5-Phosphate Isomerase, EC 5.3.1.6
   alpha-D-Ribose 5-phosphate <=> D-ribulose 5-phosphate(2-)  (cytosol)
   Genes: 1181745.3.4125_40.peg

16. Deoxyribokinase, EC 2.7.1.15
   ATP + 2-deoxy-D-ribose => 2-deoxy-D-ribose 5-phosphate(2-) + ADP + H+  (cytosol)
   Genes: WP_001521800.1 or A159_RS07195 or WP_001551941.1

17. 2-Deoxy-D-Ribose 1-Phosphate 1, 5-Phosphomutase Ec:5.4.2.7
   2-Deoxy-D-ribose 1-phosphate <=> 2-deoxy-D-ribose 5-phosphate(2-)  (cytosol)
   Genes: (WP_001551748.1 or A159_RS03800 or WP_000816471.1) or A159_RS05160

18. glucose 6-phosphate dehydrogenase
   D-Glucose 6-phosphate + NADP+ => 6-phospho-D-glucono-1,5-lactone + H+ + NADPH  (cytosol)
   Genes: A159_RS21360 or WP_000301727.1

19. 6-Phosphogluconolactonase, EC 3.1.1.31
   6-phospho-D-glucono-1,5-lactone + H2O => 6-Phospho-D-gluconate + H+  (cytosol)
   Genes: 1181745.3.5274_32.peg

20. Glucose dehydrogenase (ubiquinone-8 as acceptor), periplasmatic
   D-glucose [periplasm] + H2O [periplasm] + Ubiquinone-8 [cytosol] => D-gluconate [periplasm] + H+ [periplasm] + Ubiquinol-8 [cytosol]

21. D-glucose:ubiquinone oxidoreductase
   D-glucose + Ubiquinone-8 => Gluconolactone + Ubiquinol-8  (cytosol)
   Genes: WP_001306211.1

22. ATP:Sedoheptulose 1-Phosphotransferase, EC 2.7.1.3
   Sedoheptulose + ATP <=> Sedoheptulose 1-phosphate + ADP + H+  (cytosol)
   Genes: A159_RS06010

23. L-idonate 5-dehydrogenase, EC 1.1.1.264
   5-Dehydro-D-gluconate + H+ + NADH <=> L-Idonate + NAD+  (cytosol)
   Genes: (WP_001197412.1 or A159_RS04555) or (WP_001197412.1 or A159_RS04555)

24. L-indonate 5-dehydrogenase (NADP), EC 1.1.1.264
   5-Dehydro-D-gluconate + H+ + NADPH => L-Idonate + NADP+  (cytosol)
   Genes: (WP_001197412.1 or A159_RS04555) or (WP_001197412.1 or A159_RS04555)

25. Phosphopentomutase, EC 5.4.2.-, 5.4.2.2, 5.4.2.7
   alpha-D-Ribose 1-phosphate <=> alpha-D-Ribose 5-phosphate  (cytosol)
   Genes: (WP_001551748.1 or A159_RS03800 or WP_000816471.1) or A159_RS05160

26. Phosphoribosylpyrophosphate Synthetase, EC 2.7.6.1
   ATP + alpha-D-Ribose 5-phosphate <=> AMP + H+ + 5-Phospho-alpha-D-ribose 1-diphosphate  (cytosol)
   Genes: (A159_RS18340 or WP_001298109.1) or WP_001551562.1

27. Ribokinase, EC 2.7.1.15
   ATP + D-ribose => ADP + H+ + alpha-D-Ribose 5-phosphate  (cytosol)
   Genes: WP_001521800.1 or A159_RS07195 or WP_001551941.1

28. D-Ribulokinase, EC 2.7.1.47
   ATP + D-ribulose => ADP + H+ + D-ribulose 5-phosphate(2-)  (cytosol)
   Genes: (WP_000951847.1 or A159_RS03375) or (A159_RS16370 or WP_001551337.1)

29. L-ribulokinase (L-ribulose), EC 2.7.1.16
   ATP + L-Ribulose => ADP + H+ + L-Ribulose 5-phosphate  (cytosol)
   Genes: WP_000951847.1 or A159_RS03375

30. Xylulokinase, EC 2.7.1.17
   ATP + D-xylulose => ADP + H+ + D-xylulose 5-phosphate(2-)  (cytosol)
   Genes: A159_RS08555

Genes: A159_RS04560, WP_000345753.1, WP_000998698.1, WP_001521800.1, A159_RS07195, WP_001551941.1, A159_RS03810, 1181745.3.734_2.peg, A159_RS12150, A159_RS16405, WP_000440775.1, A159_RS21360, WP_000301727.1, WP_001273738.1, WP_001306211.1, 1181745.3.1726_18.peg, WP_000108330.1, A159_RS09260, A159_RS04550, A159_RS06010, WP_001197412.1, A159_RS04555, A159_RS06370, 1181745.3.5274_32.peg, WP_001551748.1, A159_RS03800, WP_000816471.1, A159_RS05160, A159_RS18340, WP_001298109.1, WP_001551562.1, WP_000951847.1, A159_RS03375, A159_RS16370, WP_001551337.1, WP_000816280.1, A159_RS09540, 1181745.3.4125_40.peg, 1181745.3.1117_41.peg, 1181745.3.2146_41.peg, 1181745.3.3969_41.peg, 1181745.3.4516_41.peg, WP_000006815.1, 1181745.3.2147_42.peg, 1181745.3.2700_42.peg, A159_RS08555